Exchange and demand reactions in Alistipes onderdonkii (metagenomic species pangenome msp_0032)
Subsystem of Gut microbiome atlas model msp_0032, a genome-scale metabolic model of Alistipes onderdonkii (metagenomic species pangenome msp_0032). It holds 148 reactions.

Boundary reactions, boundary, both ways: Cl-; Cu2+; Mg; Ca2+; H2O; Fe2+; fe3; L-Alanine; L-Arginine; L-Asparagine; L-Aspartate; L-Cysteine; L-Glutamate; L-Glutamine; L-Histidine; L-Isoleucine; L-Leucine; L-Lysine; L-Methionine; L-Phenylalanine; L-Threonine; L-Tryptophan; L-Tyrosine; L-Valine; Glycine; L-Proline; Mn2+; Co2+; Folate; H+; Zn2+; L-Serine.
Boundary reactions, boundary, enters the system: Sulfate; Phosphate; D-Glucose; Adenosine; AMP; Deoxyadenosine; Deoxycytidine; D-Ribose; Heme; HYXN; Inosine; LACT; L-Arabinose; Maltose; Niacin; Pyridoxal; Riboflavin; Sucrose; Thyminose; Uracil; Uridine; D-Arabinose; PAN; D-Fructose; D-Mannose; L-Rhamnose; beta D-Galactose; Starch; Melibiose.
Boundary reactions, boundary, closed by default: NH3; Nitrite; O2; Amylotriose; BIOT; Cytidine; Cytosine; D-Alanine; Deoxyguanosine; Deoxyinosine; Deoxyuridine; D-Serine; GLUM; Glycerol; GSH; Guanine; Homocysteine; L-Inositol; Ornithine; PPi; XAN; (R)-3-Hydroxybutanoate; 5'-Deoxyadenosine; BET; Calomide; Carnosine; Cbl; Citrate; Cys-Gly; Glycolaldehyde; Maltohexaose; Methanol; N-Acetyl-D-glucosamine; Putrescine; Salicin; Sorbitol; Spermidine; Taurine; Thiamin; TRHL; Ursin; Oxidized glutathione; Adenine; Nicotinamide; 4-Hydroxybenzoate; D-Glutamate; N-Acetyl-D-mannosamine; Siroheme; Selenate; Menaquinone 7; 2-Demethylmenaquinone 8; Menaquinone 8; Ubiquinone-8; ABEE; Neu5Ac; Nicotinamide ribonucleotide; 1,2-Diacyl-sn-glycerol dioctadecanoyl; Cholesterol; D-Mannitol; L-Fucose; Arabinan; Linolenate; Amylose; Linoleate; Melitose; H2O2; Sulfite.
Boundary reactions, boundary, leaves the system: Biomass; Butyrate; D-Lactate; Ethanol; Formate; L-Lactate; Propionate; CO2; Acetate; Succinate; (S,S)-2,3-Butanediol; H2S; Acetaldehyde; Choline; Acetoacetate; Formaldehyde; Fumarate; indol; Arachidonate; Isovaleric acid.